Pathway: 2-Oxocarboxylic acid metabolism - Haematospirillum jordaniae
KEGG pathway hjo01210
Organism: Haematospirillum jordaniae (Prokaryotes > Bacteria > Alphaproteobacteria > Haematospirillum)
Derived from the reference map by orthology, which does not show that the pathway is active here.
Class: Pathway map

2-Oxocarboxylic acids, also called 2-oxo acids and alpha-keto acids, are the most elementary set of metabolites that includes pyruvate (2-oxopropanoate), 2-oxobutanoate, oxaloacetate (2-oxosuccinate) and 2-oxoglutarate. This diagram illustrates the architecture of chain extension and modification reaction modules for 2-oxocarboxylic acids. The chain extension module RM001 is a tricarboxylic pathway where acetyl-CoA derived carbon is used to extend the chain length by one. The chain modification modules RM002 (including RM032) and RM033, together with a reductive amination step (RC00006 or RC00036), generate basic and branched-chain amino acids, respectively. The modification module RM030 is used in the biosynthesis of glucosinolates, a class of plant secondary metabolites, for conversion to oxime followed by addition of thio-glucose moiety. Furthermore, the chain extension from 2-oxoadipate to 2-oxosuberate is followed by coenzyme B biosynthesis in methonogenic archaea.

Citrate cycle, first carbon oxidation, oxaloacetate => 2-oxoglutarate (module M00010, complete in this genome)
(1) Oxaloacetate + Acetyl-CoA => Citrate. Citrate + CoA <=> Acetyl-CoA + H2O + Oxaloacetate (R00351, EC 2.3.3.1). Catalysed by citrate synthase: gltA (AY555_08945).
(2) Citrate => Isocitrate. Citrate <=> cis-Aconitate + H2O (R01325, EC 4.2.1.3). Catalysed by aconitate hydratase A / 2-methylisocitrate dehydratase: AY555_04600. Then: Isocitrate <=> cis-Aconitate + H2O (R01900, EC 4.2.1.3). Catalysed by aconitate hydratase A / 2-methylisocitrate dehydratase: AY555_04600. Alternatively: Citrate <=> Isocitrate (R01324, EC 4.2.1.3). Catalysed by aconitate hydratase A / 2-methylisocitrate dehydratase: AY555_04600.
(3) Isocitrate => 2-Oxoglutarate. Isocitrate + NADP+ <=> Oxalosuccinate + NADPH + H+ (R01899, EC 1.1.1.42). Catalysed by isocitrate dehydrogenase: AY555_01455. Then: Oxalosuccinate <=> 2-Oxoglutarate + CO2 (R00268, EC 1.1.1.42). Catalysed by isocitrate dehydrogenase: AY555_01455. Alternatively: Isocitrate + NADP+ <=> 2-Oxoglutarate + CO2 + NADPH + H+ (R00267, EC 1.1.1.42). Catalysed by isocitrate dehydrogenase: AY555_01455.

Ornithine biosynthesis, glutamate => ornithine (module M00028, partly present)
(1) L-Glutamate => N-Acetyl-L-glutamate. Reaction R00259. No gene is listed for this step.
(2) N-Acetyl-L-glutamate => N-Acetyl-L-glutamate 5-phosphate. ATP + N-Acetyl-L-glutamate <=> ADP + N-Acetyl-L-glutamate 5-phosphate (R02649, EC 2.7.2.8). Catalysed by acetylglutamate kinase: AY555_01945.
(3) N-Acetyl-L-glutamate 5-phosphate => N-Acetyl-L-glutamate 5-semialdehyde. N-Acetyl-L-glutamate 5-semialdehyde + Orthophosphate + NADP+ <=> N-Acetyl-L-glutamate 5-phosphate + NADPH + H+ (R03443, EC 1.2.1.38). Catalysed by N-acetyl-gamma-glutamyl-phosphate reductase: AY555_01940.
(4) N-Acetyl-L-glutamate 5-semialdehyde => N-Acetylornithine. N-Acetylornithine + 2-Oxoglutarate <=> N-Acetyl-L-glutamate 5-semialdehyde + L-Glutamate (R02283, EC 2.6.1.11). Catalysed by acetylornithine/N-succinyldiaminopimelate aminotransferase: AY555_01950.
(5) N-Acetylornithine => L-Ornithine. Reaction R00669 or R02282. No gene is listed for this step.

Further reactions
  3-Methyl-2-oxobutanoic acid <=> L-Valine. L-Valine + 2-Oxoglutarate <=> 3-Methyl-2-oxobutanoic acid + L-Glutamate (R01214, EC 2.6.1.42). Catalysed by branched-chain amino acid aminotransferase: AY555_05570.
  (S)-3-Methyl-2-oxopentanoic acid <=> L-Isoleucine. L-Isoleucine + 2-Oxoglutarate <=> (S)-3-Methyl-2-oxopentanoic acid + L-Glutamate (R02199, EC 2.6.1.42). Catalysed by branched-chain amino acid aminotransferase: AY555_05570.
  L-Aspartate => 4-Phospho-L-aspartate. ATP + L-Aspartate <=> ADP + 4-Phospho-L-aspartate (R00480, EC 2.7.2.4). Catalysed by aspartate kinase: AY555_06810.
  4-Phospho-L-aspartate => L-Aspartate 4-semialdehyde. L-Aspartate 4-semialdehyde + Orthophosphate + NADP+ <=> 4-Phospho-L-aspartate + NADPH + H+ (R02291, EC 1.2.1.11). Catalysed by aspartate-semialdehyde dehydrogenase: AY555_00795, AY555_02080.
  Links 2-Oxoglutarate + L-Phenylalanine and L-Glutamate + Phenylpyruvate. L-Phenylalanine + 2-Oxoglutarate <=> Phenylpyruvate + L-Glutamate (R00694, EC 2.6.1.1). Catalysed by aspartate aminotransferase: AY555_05730.
  Links 2-Oxoglutarate + L-Tyrosine and L-Glutamate + 3-(4-Hydroxyphenyl)pyruvate. L-Tyrosine + 2-Oxoglutarate <=> 3-(4-Hydroxyphenyl)pyruvate + L-Glutamate (R00734, EC 2.6.1.1). Catalysed by aspartate aminotransferase: AY555_05730.
  2-Oxoglutarate => Succinyl-CoA. 2-Oxoglutarate + CoA + NAD+ <=> Succinyl-CoA + CO2 + NADH + H+ (R08549, EC 1.2.1.105). Catalysed by 2-oxoglutarate dehydrogenase E1 component: sucA (AY555_04770); dihydrolipoyl dehydrogenase: AY555_04780, AY555_08090; 2-oxoglutarate dehydrogenase E2 component (dihydrolipoamide succinyltransferase): AY555_04775.
  2-Oxoadipate => Glutaryl-CoA. 2-Oxoadipate + CoA + NAD+ <=> Glutaryl-CoA + CO2 + NADH + H+ (R01933, EC 1.2.1.-). Catalysed by dihydrolipoyl dehydrogenase: AY555_04780, AY555_08090; 2-oxoglutarate dehydrogenase E2 component (dihydrolipoamide succinyltransferase): AY555_04775.
  Pyruvate => Acetyl-CoA. Pyruvate + CoA + NAD+ <=> Acetyl-CoA + CO2 + NADH + H+ (R00209, EC 1.2.1.104). Catalysed by pyruvate dehydrogenase E1 component subunit alpha: AY555_08075; pyruvate dehydrogenase E1 component subunit beta: AY555_08080; dihydrolipoyl dehydrogenase: AY555_04780, AY555_08090; pyruvate dehydrogenase E2 component (dihydrolipoyllysine-residue acetyltransferase): AY555_08085.
  3-Methyl-2-oxobutanoic acid => 2-Methylpropanoyl-CoA. 3-Methyl-2-oxobutanoic acid + CoA + NAD+ <=> 2-Methylpropanoyl-CoA + CO2 + NADH + H+ (R01210, EC 1.2.1.25). Catalysed by dihydrolipoyl dehydrogenase: AY555_04780, AY555_08090.
  2-Oxobutanoate <=> (S)-2-Aminobutanoate. (S)-2-Aminobutanoate + 2-Oxoglutarate <=> 2-Oxobutanoate + L-Glutamate (R10991, EC 2.6.1.42). Catalysed by branched-chain amino acid aminotransferase: AY555_05570.
  (S)-3-Methyl-2-oxopentanoic acid => (S)-2-Methylbutanoyl-CoA. (S)-3-Methyl-2-oxopentanoic acid + CoA + NAD+ <=> (S)-2-Methylbutanoyl-CoA + CO2 + NADH + H+ (R03171, EC 1.2.1.25). Catalysed by dihydrolipoyl dehydrogenase: AY555_04780, AY555_08090.
  Oxaloacetate <=> L-Aspartate. L-Aspartate + 2-Oxoglutarate <=> Oxaloacetate + L-Glutamate (R00355, EC 2.6.1.1). Catalysed by aspartate aminotransferase: AY555_05730.
  4-Methyl-2-oxopentanoate <=> L-Leucine. L-Leucine + 2-Oxoglutarate <=> 4-Methyl-2-oxopentanoate + L-Glutamate (R01090, EC 2.6.1.42). Catalysed by branched-chain amino acid aminotransferase: AY555_05570.
  4-Methyl-2-oxopentanoate => 3-Methylbutanoyl-CoA. 4-Methyl-2-oxopentanoate + CoA + NAD+ <=> 3-Methylbutanoyl-CoA + CO2 + NADH + H+ (R01651, EC 1.2.1.25). Catalysed by dihydrolipoyl dehydrogenase: AY555_04780, AY555_08090.
  Links 2-Oxo-5-methylthiopentanoic acid and Homomethionine. 2-Oxo-5-methylthiopentanoic acid + L-Amino acid <=> Homomethionine + 2-Oxo acid (R08622, EC 2.6.1.-). Catalysed by branched-chain amino acid aminotransferase: AY555_05570.
  Links 2-Oxo-6-methylthiohexanoic acid and Dihomomethionine. 2-Oxo-6-methylthiohexanoic acid + L-Amino acid <=> Dihomomethionine + 2-Oxo acid (R08626, EC 2.6.1.-). Catalysed by branched-chain amino acid aminotransferase: AY555_05570.

Modules complete in this genome
  Citrate cycle, first carbon oxidation, oxaloacetate => 2-oxoglutarate (M00010)
  Citrate cycle, second carbon oxidation, 2-oxoglutarate => oxaloacetate (M00011)
  Pyruvate oxidation, pyruvate => acetyl-CoA (M00307)

Related pathways
  Citrate cycle (TCA cycle); Arginine biosynthesis; Alanine, aspartate and glutamate metabolism; Glycine, serine and threonine metabolism; Cysteine and methionine metabolism; Valine, leucine and isoleucine biosynthesis; Lysine biosynthesis; Lysine degradation; Pyruvate metabolism; Propanoate metabolism; Methane metabolism
